One subsystem of AGORA2 Streptococcus agalactiae GB00914, a genome-scale metabolic model of Streptococcus agalactiae GB00914, version 2.01: 12 reactions and 6 genes.

reaction | equation | compartment | EC | gene rule | PMID
acetolactate synthase | proton + 2 Pyruvate → (S)-2-Acetolactate + Carbon dioxide | cytosol | 2.2.1.6 | alsS | -
pyruvatethiamin diphosphate acetaldehydetransferase | proton + Pyruvate + Thiamine diphosphate → Carbon dioxide + Hydroxy ethyl Thiamin diphosphate | cytosol | 2.2.1.6 | SAG0357_RS120065 or alsS | -
3 hydroxyisobutyrate dehydrogenase | 3-hydroxy-2-methylpropanoate + Nicotinamide adenine dinucleotide → 2-methyl-3-oxopropanoate + proton + Nicotinamide adenine dinucleotide - reduced | cytosol | 1.1.1.31 | SAG0357_RS119210 | -
Isoleucine Transaminase | 2-Oxoglutarate + L-isoleucine ⇌ 3-methyl-2-oxopentanoate + L-glutamate | cytosol | 2.6.1.42 | 1154948.3.395_18.peg | -
2-oxoisovalerate dehydrogenase (acylating; 3-methyl-2-oxopentanoate) | 3-methyl-2-oxopentanoate + Coenzyme A + Nicotinamide adenine dinucleotide → 2-methylbutanoyl-CoA(4-) + Carbon dioxide + Nicotinamide adenine dinucleotide - reduced | cytosol | 1.2.1.25 | - | -
Leucine Transaminase | 2-Oxoglutarate + L-leucine ⇌ 4-methyl-2-oxopentanoate + L-glutamate | cytosol | 2.6.1.42, 2.6.1.6, 2.6.1.67 | 1154948.3.395_18.peg | -
2-oxoisovalerate dehydrogenase (acylating; 4-methyl-2-oxopentaoate) | 4-methyl-2-oxopentanoate + Coenzyme A + Nicotinamide adenine dinucleotide ⇌ Carbon dioxide + Isovaleryl-CoA + Nicotinamide adenine dinucleotide - reduced | cytosol | 1.2.1.25 | - | -
Valine Transaminase | 2-Oxoglutarate + L-valine ⇌ 3-methyl-2-oxobutanoate + L-glutamate | cytosol | 2.6.1.42, 2.6.1.6 | 1154948.3.395_18.peg | -
ketol-acid reductoisomerase (2-Acetolactate) | (S)-2-Aceto-2-hydroxybutanoate + proton + Nicotinamide adenine dinucleotide phosphate - reduced ⇌ (R)-2,3-Dihydroxy-3-methylpentanoate + Nicotinamide adenine dinucleotide phosphate | cytosol | 1.1.1.86 | - | -
Dihydroxy-acid dehydratase (2,3-dihydroxy-3-methylpentanoate) | (R)-2,3-Dihydroxy-3-methylpentanoate → 3-methyl-2-oxopentanoate + Water | cytosol | 4.2.1.9 | - | -
2-Methylacetyl-CoA thiolase | 2-methylacetoacetyl-CoA(4-) + Coenzyme A → Acetyl-CoA + Propanoyl-CoA | cytosol | 2.3.1.16 | SAG0357_RS117545 | -
(2R,3S)-2-methylmalyl-CoA hydro-lyase (2-methylfumaryl-CoA-forming) | L-erythro-3-Methylmalyl-CoA ⇌ Water + proton + Mesaconyl-CoA | cytosol | - | WP_000667365.1 | -

Genes: alsS, SAG0357_RS120065, SAG0357_RS119210, 1154948.3.395_18.peg, SAG0357_RS117545, WP_000667365.1

Subsystem: Valine, leucine, and isoleucine metabolism